One subsystem of Path2Models BMID000000142041, a genome-scale metabolic model of Streptococcus pneumoniae (strain AP200): 2 reactions and 1 gene.
The model assigns no subsystems; reactions are grouped by the KEGG pathway of their KEGG reaction, so a group may be only a fragment of its pathway. Arrows are two-way because the pipeline did not curate directions.

1. R07809_c, EC 3.2.1.52
   H2O + MNXM9280 ⇌ N-acetyl-D-galactosamine + MNXM9325  (intracellular)
   Genes: SPAP_0106

2. R07810_c, EC 3.2.1.52
   H2O + MNXM7904 ⇌ N-acetyl-D-galactosamine + MNXM9325  (intracellular)
   Genes: SPAP_0106

Subsystem: Glycosaminoglycan degradation